A KEGG organism pathway
Organism: Mycobacterium tuberculosis Erdman = ATCC 35801 (Prokaryotes > Bacteria > Actinomycetota > Mycobacterium)
The steps and any description are KEGG's general ones. This genome's genes are matched to them by orthology.

## Genes
  secD (ERDMAN_2846): preprotein translocase subunit [K03072]
  secF (ERDMAN_2845): preprotein translocase subunit [K03074]
  secE (ERDMAN_0707): preprotein translocase subunit [K03073]
  secG (ERDMAN_1599): preprotein translocase subunit [K03075]
  secY (ERDMAN_0805): preprotein translocase subunit [K03076]
  yajC (ERDMAN_2847): preprotein translocase subunit [K03210]
  ERDMAN_4301: putative inner membrane protein translocasecomponent [K03217]
  secA2 (ERDMAN_2011): preprotein translocase subunit [K03070; EC 7.4.2.8]
  secA1 (ERDMAN_3553): preprotein translocase subunit [K03070; EC 7.4.2.8]
  ftsY (ERDMAN_3202): cell division protein [K03110]
  ffh (ERDMAN_3197): signal recognition particle protein [K03106; EC 3.6.5.4]
  tatA (ERDMAN_2312): twin argininte translocase protein A [K03116]
  tatB (ERDMAN_1369): sec-independent translocase [K03117]
  tatC (ERDMAN_2311): Sec-independent protein translocasetransmembrane protein [K03118]

Name of this pathway: Bacterial secretion system - Mycobacterium tuberculosis Erdman = ATCC 35801
KEGG pathway mtn03070
Class: Environmental Information Processing > Membrane transport

Gram-negative bacteria secrete a wide range of proteins whose functions include biogenesis of organelles, such as pilli and flagella, nutrient acquisition, virulence, and efflux of drugs and other toxins. Six distinct secretion systems have been shown to mediate protein export through the inner and outer membranes of Gram-negative bacteria. These pathways are highly conserved throughout the Gram-negative bacterial species. In Gram-positive bacteria, secreted proteins are commonly translocated across the single membrane by the Sec pathway or the two-arginine (Tat) pathway.
